Lipopolysaccharide Biosynthesis / Recycling in Buchnera aphidicola (Aphis glycines)
Subsystem of KBase model GCF_001280225.1, a genome-scale metabolic model of Buchnera aphidicola (Aphis glycines). It holds 10 reactions.
The model file names no subsystems; reactions are grouped by the subsystem or pathway that their identifiers have in BiGG, VMH, KEGG or MetaCyc, so a group may be only a fragment of its pathway.

1. LPS heptose kinase I (LPS core synthesis) (rxn08708_c0)
   ATP + heptosyl-heptosyl-kdo2-lipidA => ADP + 4 H+ + phospho-heptosyl-heptosyl-kdo2-lipidA  (cytosol)

2. heptosyltransferase III (LPS core synthesis) (rxn08712_c0)
   ADP-L-glycero-D-manno-heptose + phospho-heptosyl-heptosyl-kdo2-lipidA => ADP + heptosyl-phospho-heptosyl-heptosyl-kdo2-lipidA  (cytosol)

3. LPS heptose kinase II (LPS core synthesis) (rxn08709_c0)
   ATP + heptosyl-phospho-heptosyl-heptosyl-kdo2-lipidA => ADP + H+ + phospho-heptosyl-phospho-heptosyl-heptosyl-kdo2-lipidA  (cytosol)

4. 3-deoxy-D-manno-octulosonic acid transferase III (LPS core biosynthesis) (rxn08954_c0)
   CMP-KDO + phospho-heptosyl-phospho-heptosyl-heptosyl-kdo2-lipidA => CMP + H+ + kdo-phospho-heptosyl-phospho-heptosyl-heptosyl-kdo2-lipidA  (cytosol)

5. rhamnosyltransferase I (LPS core biosynthesis) (rxn09225_c0)
   4 H+ + dTDP-rhamnose + kdo-phospho-heptosyl-phospho-heptosyl-heptosyl-kdo2-lipidA => dTDP + inner core oligosaccharide lipid A  (cytosol)

6. glucosyltransferase I (LPS core synthesis) (rxn08618_c0)
   UDP-glucose + inner core oligosaccharide lipid A => UDP + 4 H+ + glucosyl-inner core oligosaccharide lipid A  (cytosol)

7. galactosyltransferase I (LPS core synthesis) (rxn08583_c0)
   UDP-glucose + glucosyl-inner core oligosaccharide lipid A => UDP + galactosyl-glucosyl-inner core oligosaccharide lipid A  (cytosol)

8. glucosyltransferase II (LPS core synthesis) (rxn08619_c0)
   UDP-glucose + galactosyl-glucosyl-inner core oligosaccharide lipid A => UDP + glucosyl-galactosyl-glucosyl-inner core oligosaccharide lipid A  (cytosol)

9. glucosyltransferase III (LPS core synthesis) (rxn08620_c0)
   UDP-glucose + glucosyl-galactosyl-glucosyl-inner core oligosaccharide lipid A => UDP + glucosyl-glucosyl-galactosyl-glucosyl-inner core oligosaccharide lipid A  (cytosol)

10. heptosyltransferase IV (LPS core synthesis) (rxn08713_c0)
   ADP-L-glycero-D-manno-heptose + glucosyl-glucosyl-galactosyl-glucosyl-inner core oligosaccharide lipid A => ADP + core oligosaccharide lipid A  (cytosol)